One subsystem of NM10 (wtscott31/megasphaera-mjr8396c-gem), a genome-scale metabolic model of an organism or community that the file does not name: 10 reactions and 5 genes.

1. ATP:alpha-D-glucose-1-phosphate adenylyltransferase, EC 2.7.7.27
   ATP + Glucose-1-phosphate <-> PPi + ADPglucose  (cytosol)
   Genes: APHY01000060_1_16
   KEGG R00948; MetaNetX MNXR100243

2. glycogen synthase (ADPGlc), EC 2.4.1.21
   ADPglucose + glycogen(n-1) -> ADP + Glycogen  (cytosol)
   Genes: APHY01000060_1_21

3. 1,4-alpha-glucan branching enzyme, EC 2.4.1.18
   Amylose <-> Glycogen  (cytosol)
   Genes: APHY01000060_1_20

4. alpha-D-Glucose 1-phosphate 1,6-phosphomutase, EC 5.4.2.2
   Glucose-1-phosphate <-> D-glucose-6-phosphate  (cytosol)
   Genes: APHY01000028_1_5
   KEGG R08639; MetaNetX MNXR102548

5. D-Ribose 1,5-phosphomutase, EC 5.4.2.2
   Ribose 1-phosphate <-> ribose-5-phosphate  (cytosol)
   Genes: APHY01000028_1_5 or APHY01000035_1_13
   MetaNetX MNXR106810

6. alpha-D-Hexose 1-phosphate 1,6-phosphomutase, EC 5.4.2.2
   alpha-D-Hexose 1-phosphate <-> alpha-D-Hexose 6-phosphate  (cytosol)
   Genes: APHY01000028_1_5
   KEGG R03319; MetaNetX MNXR108091

7. 1,4-alpha-glucan branching enzyme (glycogen -> bglycogen), EC 2.4.1.18
   branching glycogen -> Glycogen  (cytosol)
   Genes: APHY01000060_1_20

8. alpha-D-glucose 1,6-phosphomutase, EC 5.4.2.2
   Glucose-1-phosphate <-> beta-D-Glucose 6-phosphate  (cytosol)
   Genes: APHY01000028_1_5

9. D-Ribose 1,5-phosphomutase, EC 5.4.2.2
   Ribose 1-phosphate <-> alpha-D-Ribose 5-phosphate  (cytosol)
   Genes: APHY01000028_1_5 or APHY01000035_1_13

10. rxn90051_c0, EC 2.4.1.21
   H2O + 4 ATP + 4 Glucose-1-phosphate -> 4 ADP + 4 PPi + glycogen(n-1)  (cytosol)
   Genes: APHY01000060_1_21

Subsystem: glycogen biosynthesis I (from ADP-D-Glucose)